MetaDraft reactions bigg2v1-stm in Pseudomonas putida KT2440
Subsystem of MD2 (SystemsBioinformatics/pub-data), a genome-scale metabolic model of Pseudomonas putida KT2440. It holds 22 reactions and 15 genes.

1. Cisaconitate transport periplasm (ACONCtupp)
   Cis-Aconitate [periplasm] -> Cis-Aconitate [cytosol]
   Genes: PP_1418 and PP_1417 and PP_1416

2. 2 aminoethylphosphonate pyruvate transaminase (AEPPYRTA), EC 2.6.1.37
   2-Aminoethylphosphonate + Pyruvate -> Phosphonoacetaldehyde + L-Alanine  (cytosol)
   Genes: PP_2209

3. Phosphonoacetaldehyde hydrolase (PALDH), EC 3.11.1.1
   Phosphonoacetaldehyde + H2O -> Acetaldehyde + Phosphate  (cytosol)
   Genes: PP_2208

4. Lpp signal peptidase - murein (APOLPPS)
   Diglyceride Braun prolipoprotein [cytosol] + H2O [cytosol] -> Braun apolipoprotein [periplasm] + Braun lipoprotein signal peptide [periplasm]
   Genes: PP_0604

5. CDP 4 dehydro 6 deoxyglucose reductase (CDP4D6DGLCRx)
   CDP-4-dehydro-6-deoxy-D-glucose + H+ + NADH -> CDP-4-dehydro-3-6-dideoxy-D-glucose + H2O + NAD+  (cytosol)
   Genes: PP_5212

6. Citrate transport periplasm (CITtupp)
   Citrate [periplasm] -> Citrate [cytosol]
   Genes: PP_1418 and PP_1417 and PP_1416

7. Cobalt precorrin 5b methyltransferase (CODSCL5BMT), EC 2.1.1.195
   S-Adenosyl-L-methionine + Cobalt-precorrin-5b -> S-Adenosyl-L-homocysteine + Cobalt-precorrin 6 + H+  (cytosol)
   Genes: PP_4831

8. 23dhbsz3  Fe III import (DHBSZ3FEtonex)
   2-3-dihydroxybenzoylserine trimer-Fe-III [extracellular space] + H+ [periplasm] -> 2-3-dihydroxybenzoylserine trimer-Fe-III [periplasm] + H+ [cytosol]
   Genes: PP_2242

9. Enterochelin transport2 via ABC system periplasm (FEENTER2tpp)
   ATP [cytosol] + Enterochelin [cytosol] + H2O [cytosol] -> ADP [cytosol] + Enterochelin [periplasm] + H+ [cytosol] + Phosphate [cytosol]
   Genes: PP_5207

10. Enterobactin hydrolase (ENTERHpp)
   Enterochelin [periplasm] + H2O [cytosol] -> 2-3-dihydroxybenzoylserine trimer [periplasm]
   Genes: PP_0532

11. Ferrioxamine B fe transport via diffusion extracellular to periplasm (FEROXBFEtex)
   Ferrioxamine-B-fe [extracellular space] <-> Ferrioxamine-B-fe [periplasm]
   Genes: PP_0160

12. Ferrioxamine E fe transport via diffusion extracellular to periplasm (FEROXEFEtex)
   Ferrioxamine-E-fe [extracellular space] <-> Ferrioxamine-E-fe [periplasm]
   Genes: PP_0160

13. Ferrioxamine G fe transport via ton system extermal (FEROXGFEtonex)
   Ferrioxamine-G-fe [extracellular space] + H+ [periplasm] -> Ferrioxamine-G-fe [periplasm] + H+ [cytosol]
   Genes: PP_0160

14. Isocitrate transport periplasm (ICITtupp)
   Isocitrate [periplasm] -> Isocitrate [cytosol]
   Genes: PP_1418 and PP_1417 and PP_1416

15. L,D-transpeptidase (MUREINLPPTP)
   Lipoprotein + Two linked disacharide pentapeptide murein units (uncrosslinked, middle of chain) -> D-Alanine + Braun lipoprotein conjugated with murein  (periplasm)
   Genes: PP_2320

16. Glyceryl Transferase - murein (PROLPPGT160)
   Phosphatidylglycerol (dihexadecanoyl, n-C16:0) + Braun prolipoprotein -> 2-Acyl-sn-glycero-3-phosphoglycerol (n-C16:0) + Glyceryl Braun prolipoprotein  (cytosol)
   Genes: PP_5142

17. Salmochelin s2 Fe III import (SALCHS2FEtonex)
   H+ [periplasm] + Salmochelin-S2-Fe-III [extracellular space] -> H+ [cytosol] + Salmochelin-S2-Fe-III [periplasm]
   Genes: PP_2242

18. Salmochelin S4 transport via ABC system periplasm (SALCHS4abcpp)
   ATP [cytosol] + H2O [cytosol] + Salmochelin-S4 [cytosol] -> ADP [cytosol] + H+ [cytosol] + Phosphate [cytosol] + Salmochelin-S4 [periplasm]
   Genes: PP_5207

19. Salmochelin s4 hydrolase (SALCHS4Hpp)
   H2O + Salmochelin-S4 -> Salmochelin-S2  (periplasm)
   Genes: PP_0532

20. Salmochelin S4 Fe III transport via ton system extracellular (SALCHS4FEtonex)
   H+ [periplasm] + Salmochelin-S4-Fe-III [extracellular space] -> H+ [cytosol] + Salmochelin-S4-Fe-III [periplasm]
   Genes: PP_2242

21. Salmochelin s4 fe3 hydrolase (SALCHS4FEHpp)
   H2O + Salmochelin-S4-Fe-III -> Salmochelin-S2-Fe-III  (periplasm)
   Genes: PP_0532

22. Tricarballylate oxidase (TCBO)
   Ubiquinone-8 + Tricarballylate -> Cis-Aconitate + Ubiquinol-8  (cytosol)
   Genes: PP_2600